One subsystem of 34062.31 (emmamglass/Bacterial_Pathogens_GENRE_Database), a genome-scale metabolic model of Faucicola osloensis: 3 reactions and 1 gene.
The model file names no subsystems; reactions are grouped by the subsystem or pathway that their identifiers have in BiGG, VMH, KEGG or MetaCyc, so a group may be only a fragment of its pathway.

1. (-)-Limonene,NADPH:oxygen oxidoreductase (6-hydroxylating), EC 1.14.13.48
   NADPH + O2 + H+ + Limonene -> (-)-trans-Carveol + H2O + NADP  (cytosol)
   Genes: ag:AAC25032

2. Carveol Dehydrogenase, EC 1.1.1.243
   NADP + (-)-trans-Carveol <-> Carvol + NADPH + H+  (cytosol)
   Genes: ag:AAC25032

3. (-)-Limonene,NADPH:oxygen oxidoreductase (7-hydroxylating), EC 1.14.13.49
   NADPH + O2 + H+ + Limonene -> Perillyl alcohol + H2O + NADP  (cytosol)
   Genes: ag:AAC25032

Subsystem: Monoterpenoid biosynthesis